Pantothenate and CoA biosynthesis in Prevotella sp. CAG:755 (metagenomic species pangenome msp_0726)
Subsystem of Gut microbiome atlas model msp_0726, a genome-scale metabolic model of Prevotella sp. CAG:755 (metagenomic species pangenome msp_0726). It holds 11 reactions.
The model file names no subsystems; reactions are grouped by the subsystem or pathway that their identifiers have in BiGG, VMH, KEGG or MetaCyc, so a group may be only a fragment of its pathway.

reaction | equation | compartment | EC | gene rule | PMID
2-Acetolactate pyruvate-lyase (carboxylating) | 2 Pyruvate + H+ => CO2 + ALCTT | cytosol | 2.2.1.6, 4.1.3.18 | - | -
2,3-Dihydroxy-3-methylbutanoate:NADP+ oxidoreductase (isomerizing) | NADPH + H+ + ALCTT => NADP + 2,3-Dihydroxy-isovalerate | cytosol | 1.1.1.86 | - | -
2,3-Dihydroxy-3-methylbutanoate hydro-lyase | 2,3-Dihydroxy-isovalerate => H2O + 3-Methyl-2-oxobutanoate | cytosol | 4.2.1.9 | - | -
5,10-Methylenetetrahydrofolate:3-methyl-2-oxobutanoate | H2O + 3-Methyl-2-oxobutanoate + 5-10-Methylenetetrahydrofolate <=> Tetrahydrofolate + 2-Dehydropantoate | cytosol | 2.1.2.11 | - | -
ATP:pantothenate 4'-phosphotransferase | ATP + Pantetheine => ADP + Phosphopantetheine | cytosol | 2.7.1.33, 2.7.1.34 | - | -
ATP:pantetheine-4'-phosphate adenylyltransferase | ATP + Phosphopantetheine <=> PPi + Dephospho-CoA | cytosol | 2.7.7.3 | - | -
ATP:dephospho-CoA 3'-phosphotransferase | ATP + Dephospho-CoA => ADP + CoA | cytosol | 2.7.1.24 | - | -
ATP:pantothenate 4'-phosphotransferase | ATP + N-Pantothenoylcysteine <=> ADP + (R)-4'-Phosphopantothenoyl-L-cysteine | cytosol | 2.7.1.33 | - | -
N-[(R)-4'-Phosphopantothenoyl]-L-cysteine carboxy-lyase | H+ + (R)-4'-Phosphopantothenoyl-L-cysteine => CO2 + Phosphopantetheine | cytosol | 4.1.1.36 | - | -
ATP:pantothenate 4'-phosphotransferase | ATP + PAN => ADP + 4-phosphopantothenate | cytosol | 2.7.1.33 | - | -
phosphopantothenate-cysteine ligase | CTP + L-Cysteine + 4-phosphopantothenate => PPi + CMP + (R)-4'-Phosphopantothenoyl-L-cysteine | cytosol | 6.3.2.5 | - | -